AGORA 1.03 Campylobacter showae CSUNSWCD: Ubiquinone and other terpenoid-quinone biosynthesis
Organism: Campylobacter showae CSUNSWCD
13 reactions and 6 genes.

1. 1,4-dihydroxy-2-naphthoate octaprenyltransferase (EC 2.5.1.74)
   1,4-Dihydroxy-2-naphthoate + Phytyl diphosphate ⇌ carbon dioxide + Demethylphylloquinone + proton + Diphosphate  (cytosol)
   Genes: g.25852.CDS.1200

2. 2-heptaprenyl-1,4-naphthoquinone methyltransferase (EC 2.1.1.163)
   S-Adenosyl-L-methionine + Demethylphylloquinone ⇌ S-Adenosyl-L-homocysteine + proton + phylloquinone  (cytosol)
   Genes: g.25852.CDS.1895 or g.25852.CDS.1895

3. S-adenosylmethione:2-demthylmenaquinone methyltransferase (menaquinone 8)
   2-Demethylmenaquinone 8 + S-Adenosyl-L-methionine ⇌ S-Adenosyl-L-homocysteine + proton + Menaquinone 8  (cytosol)
   Genes: g.25852.CDS.1895

4. 1,4-dihydroxy-2-naphthoate octaprenyltransferase
   1,4-Dihydroxy-2-naphthoate + all-trans-Octaprenyl diphosphate → 2-Demethylmenaquinone 8 + carbon dioxide + proton + Diphosphate  (cytosol)
   Genes: 1244083.3.peg.1501

5. 1,4-dihydroxy-2-naphthoate octaprenyltransferase, EC 2.5.1.74
   1,4-Dihydroxy-2-naphthoate + proton + all-trans-Octaprenyl diphosphate → 2-Demethylmenaquinol 8 + carbon dioxide + Diphosphate  (cytosol)
   Genes: g.25852.CDS.1200

6. S-adenosylmethione:2-demthylmenaquinole methyltransferase (menaquinone 8), EC 2.1.1.163
   2-Demethylmenaquinol 8 + S-Adenosyl-L-methionine → S-Adenosyl-L-homocysteine + proton + Menaquinol 8  (cytosol)
   Genes: 1244083.3.peg.1456

7. Hydroxybenzoate octaprenyltransferase, EC 2.5.1.39
   4-hydroxybenzoate + all-trans-Octaprenyl diphosphate → 3-Octaprenyl-4-hydroxybenzoate + Diphosphate  (cytosol)
   Genes: 1244083.3.peg.1532

8. Octaprenyl-hydroxybenzoate decarboxylase, EC 4.1.1.98
   3-Octaprenyl-4-hydroxybenzoate + proton → 2-Octaprenylphenol + carbon dioxide  (cytosol)
   Genes: 1244083.3.peg.1008

9. 2-Octaprenylphenol hydroxylase (anaerobic)
   2-Octaprenylphenol + 2 ATP + 3 Water + Nicotinamide adenine dinucleotide → 2-Octaprenyl-6-hydroxyphenol + 2 ADP + 3 proton + Nicotinamide adenine dinucleotide - reduced + 2 hydrogenphosphate  (cytosol)

10. 2-octaprenyl-6-methoxyphenol hydroxylase (anaerobic)
   2-Octaprenyl-6-methoxyphenol + 2 ATP + 3 Water + Nicotinamide adenine dinucleotide → 2-Octaprenyl-6-methoxy-1,4-benzoquinol + 2 ADP + 3 proton + Nicotinamide adenine dinucleotide - reduced + 2 hydrogenphosphate  (cytosol)

11. 2-Octaprenyl-6-methoxy-benzoquinol methylase, EC 2.1.1.201
   2-Octaprenyl-6-methoxy-1,4-benzoquinol + S-Adenosyl-L-methionine → 2-Octaprenyl-3-methyl-6-methoxy- 1,4-benzoquinol + S-Adenosyl-L-homocysteine + proton  (cytosol)
   Genes: 1244083.3.peg.1456

12. 2-Octaprenyl-3-methyl-6-methoxy-1,4-benzoquinol hydroxylase (anaerobic)
   2-Octaprenyl-3-methyl-6-methoxy- 1,4-benzoquinol + 2 ATP + 3 Water + Nicotinamide adenine dinucleotide → 2-Octaprenyl-3-methyl-5-hydroxy-6-methoxy-1,4-benzoquinol + 2 ADP + 3 proton + Nicotinamide adenine dinucleotide - reduced + 2 hydrogenphosphate  (cytosol)

13. 3-Dimethylubiquinonol 3-methyltransferase, EC 2.1.1.64
   2-Octaprenyl-3-methyl-5-hydroxy-6-methoxy-1,4-benzoquinol + S-Adenosyl-L-methionine → S-Adenosyl-L-homocysteine + proton + Ubiquinol-8  (cytosol)